A KEGG organism pathway
Organism: Rhodococcus opacus PD630 (Prokaryotes > Bacteria > Actinomycetota > Rhodococcus)
Derived from the reference map by orthology, which does not show that the pathway is active here.

Reaction sequence 1:
(1) Acetyl-[acyl-carrier protein] + Malonyl-[acyl-carrier protein] => Acetoacetyl-[acp]. Acetyl-[acyl-carrier protein] + Malonyl-[acyl-carrier protein] <=> Acetoacetyl-[acp] + CO2 + Acyl-carrier protein (R04355, EC 2.3.1.-). Catalysed by fatty acid synthase, bacteria type: Pd630_LPD05549.
(2) Acetoacetyl-[acp] => (3R)-3-Hydroxybutanoyl-[acyl-carrier protein]. (3R)-3-Hydroxybutanoyl-[acyl-carrier protein] + NADP+ <=> Acetoacetyl-[acp] + NADPH + H+ (R04533, EC 1.1.1.100, 2.3.1.-). Catalysed by 3-oxoacyl-[acyl-carrier protein] reductase: Pd630_LPD00717, Pd630_LPD00719, Pd630_LPD00921, Pd630_LPD01074, Pd630_LPD01092, Pd630_LPD01281, Pd630_LPD01409, Pd630_LPD01723, Pd630_LPD04794, Pd630_LPD05631, Pd630_LPD05760, Pd630_LPD06528, Pd630_LPD06534, Pd630_LPD06867, Pd630_LPD06936, Pd630_LPD07007, Pd630_LPD07272, Pd630_LPD07653, Pd630_LPD12041, Pd630_LPD12057, Pd630_LPD13041, Pd630_LPD16122, Pd630_LPD16148; fatty acid synthase, bacteria type: Pd630_LPD05549.
(3) (3R)-3-Hydroxybutanoyl-[acyl-carrier protein] => But-2-enoyl-[acyl-carrier protein]. (3R)-3-Hydroxybutanoyl-[acyl-carrier protein] <=> But-2-enoyl-[acyl-carrier protein] + H2O (R04428, EC 2.3.1.-). Catalysed by fatty acid synthase, bacteria type: Pd630_LPD05549.
(4) But-2-enoyl-[acyl-carrier protein] => Butyryl-[acp]. Butyryl-[acp] + NAD+ <=> But-2-enoyl-[acyl-carrier protein] + NADH + H+ (R04429, EC 2.3.1.-). Catalysed by fatty acid synthase, bacteria type: Pd630_LPD05549. Alternatively: Butyryl-[acp] + NADP+ <=> But-2-enoyl-[acyl-carrier protein] + NADPH + H+ (R04430, EC 1.3.1.104). Catalysed by enoyl-[acyl-carrier protein] reductase III: Pd630_LPD04497.
(5) Butyryl-[acp] + Malonyl-[acyl-carrier protein] => 3-Oxohexanoyl-[acp]. Butyryl-[acp] + Malonyl-[acyl-carrier protein] <=> 3-Oxohexanoyl-[acp] + CO2 + Acyl-carrier protein (R04952, EC 2.3.1.-). Catalysed by fatty acid synthase, bacteria type: Pd630_LPD05549.
(6) 3-Oxohexanoyl-[acp] => (3R)-3-Hydroxyhexanoyl-[acyl-carrier protein]. (3R)-3-Hydroxyhexanoyl-[acyl-carrier protein] + NADP+ <=> 3-Oxohexanoyl-[acp] + NADPH + H+ (R04953, EC 1.1.1.100, 2.3.1.-). Catalysed by 3-oxoacyl-[acyl-carrier protein] reductase: Pd630_LPD00717, Pd630_LPD00719, Pd630_LPD00921, Pd630_LPD01074, Pd630_LPD01092, Pd630_LPD01281, Pd630_LPD01409, Pd630_LPD01723, Pd630_LPD04794, Pd630_LPD05631, Pd630_LPD05760, Pd630_LPD06528, Pd630_LPD06534, Pd630_LPD06867, Pd630_LPD06936, Pd630_LPD07007, Pd630_LPD07272, Pd630_LPD07653, Pd630_LPD12041, Pd630_LPD12057, Pd630_LPD13041, Pd630_LPD16122, Pd630_LPD16148; fatty acid synthase, bacteria type: Pd630_LPD05549.
(7) (3R)-3-Hydroxyhexanoyl-[acyl-carrier protein] => trans-Hex-2-enoyl-[acp]. (3R)-3-Hydroxyhexanoyl-[acyl-carrier protein] <=> trans-Hex-2-enoyl-[acp] + H2O (R04954, EC 2.3.1.-). Catalysed by fatty acid synthase, bacteria type: Pd630_LPD05549.
(8) trans-Hex-2-enoyl-[acp] => Hexanoyl-[acp]. Hexanoyl-[acp] + NAD+ <=> trans-Hex-2-enoyl-[acp] + NADH + H+ (R04955, EC 2.3.1.-). Catalysed by fatty acid synthase, bacteria type: Pd630_LPD05549. Alternatively: Hexanoyl-[acp] + NADP+ <=> trans-Hex-2-enoyl-[acp] + NADPH + H+ (R04956, EC 1.3.1.104). Catalysed by enoyl-[acyl-carrier protein] reductase III: Pd630_LPD04497.
(9) Hexanoyl-[acp] + Malonyl-[acyl-carrier protein] => 3-Oxooctanoyl-[acp]. Hexanoyl-[acp] + Malonyl-[acyl-carrier protein] <=> 3-Oxooctanoyl-[acp] + CO2 + Acyl-carrier protein (R04957, EC 2.3.1.-). Catalysed by fatty acid synthase, bacteria type: Pd630_LPD05549.
(10) 3-Oxooctanoyl-[acp] => (3R)-3-Hydroxyoctanoyl-[acyl-carrier protein]. (3R)-3-Hydroxyoctanoyl-[acyl-carrier protein] + NADP+ <=> 3-Oxooctanoyl-[acp] + NADPH + H+ (R04536, EC 1.1.1.100, 2.3.1.-). Catalysed by 3-oxoacyl-[acyl-carrier protein] reductase: Pd630_LPD00717, Pd630_LPD00719, Pd630_LPD00921, Pd630_LPD01074, Pd630_LPD01092, Pd630_LPD01281, Pd630_LPD01409, Pd630_LPD01723, Pd630_LPD04794, Pd630_LPD05631, Pd630_LPD05760, Pd630_LPD06528, Pd630_LPD06534, Pd630_LPD06867, Pd630_LPD06936, Pd630_LPD07007, Pd630_LPD07272, Pd630_LPD07653, Pd630_LPD12041, Pd630_LPD12057, Pd630_LPD13041, Pd630_LPD16122, Pd630_LPD16148; fatty acid synthase, bacteria type: Pd630_LPD05549.
(11) (3R)-3-Hydroxyoctanoyl-[acyl-carrier protein] => trans-Oct-2-enoyl-[acp]. (3R)-3-Hydroxyoctanoyl-[acyl-carrier protein] <=> trans-Oct-2-enoyl-[acp] + H2O (R04537, EC 2.3.1.-). Catalysed by fatty acid synthase, bacteria type: Pd630_LPD05549.
(12) trans-Oct-2-enoyl-[acp] => Octanoyl-[acp]. Octanoyl-[acp] + NAD+ <=> trans-Oct-2-enoyl-[acp] + NADH + H+ (R04958, EC 2.3.1.-). Catalysed by fatty acid synthase, bacteria type: Pd630_LPD05549. Alternatively: Octanoyl-[acp] + NADP+ <=> trans-Oct-2-enoyl-[acp] + NADPH + H+ (R04959, EC 1.3.1.104). Catalysed by enoyl-[acyl-carrier protein] reductase III: Pd630_LPD04497.
(13) Octanoyl-[acp] + Malonyl-[acyl-carrier protein] => 3-Oxodecanoyl-[acp]. Octanoyl-[acp] + Malonyl-[acyl-carrier protein] <=> 3-Oxodecanoyl-[acp] + CO2 + Acyl-carrier protein (R04960, EC 2.3.1.-). Catalysed by fatty acid synthase, bacteria type: Pd630_LPD05549.
(14) 3-Oxodecanoyl-[acp] => (3R)-3-Hydroxydecanoyl-[acyl-carrier protein]. (3R)-3-Hydroxydecanoyl-[acyl-carrier protein] + NADP+ <=> 3-Oxodecanoyl-[acp] + NADPH (R04534, EC 1.1.1.100, 2.3.1.-). Catalysed by 3-oxoacyl-[acyl-carrier protein] reductase: Pd630_LPD00717, Pd630_LPD00719, Pd630_LPD00921, Pd630_LPD01074, Pd630_LPD01092, Pd630_LPD01281, Pd630_LPD01409, Pd630_LPD01723, Pd630_LPD04794, Pd630_LPD05631, Pd630_LPD05760, Pd630_LPD06528, Pd630_LPD06534, Pd630_LPD06867, Pd630_LPD06936, Pd630_LPD07007, Pd630_LPD07272, Pd630_LPD07653, Pd630_LPD12041, Pd630_LPD12057, Pd630_LPD13041, Pd630_LPD16122, Pd630_LPD16148; fatty acid synthase, bacteria type: Pd630_LPD05549.
(15) (3R)-3-Hydroxydecanoyl-[acyl-carrier protein] => trans-Dec-2-enoyl-[acp]. (3R)-3-Hydroxydecanoyl-[acyl-carrier protein] <=> trans-Dec-2-enoyl-[acp] + H2O (R04535, EC 2.3.1.-). Catalysed by fatty acid synthase, bacteria type: Pd630_LPD05549.
(16) trans-Dec-2-enoyl-[acp] => Decanoyl-[acp]. Decanoyl-[acp] + NAD+ <=> trans-Dec-2-enoyl-[acp] + NADH + H+ (R04961, EC 2.3.1.-). Catalysed by fatty acid synthase, bacteria type: Pd630_LPD05549. Alternatively: Decanoyl-[acp] + NADP+ <=> trans-Dec-2-enoyl-[acp] + NADPH + H+ (R04962, EC 1.3.1.104). Catalysed by enoyl-[acyl-carrier protein] reductase III: Pd630_LPD04497.
(17) Decanoyl-[acp] + Malonyl-[acyl-carrier protein] => 3-Oxododecanoyl-[acp]. Decanoyl-[acp] + Malonyl-[acyl-carrier protein] <=> 3-Oxododecanoyl-[acp] + CO2 + Acyl-carrier protein (R04963, EC 2.3.1.-). Catalysed by fatty acid synthase, bacteria type: Pd630_LPD05549.
(18) 3-Oxododecanoyl-[acp] => (3R)-3-Hydroxydodecanoyl-[acyl-carrier protein]. (3R)-3-Hydroxydodecanoyl-[acyl-carrier protein] + NADP+ <=> 3-Oxododecanoyl-[acp] + NADPH + H+ (R04964, EC 1.1.1.100, 2.3.1.-). Catalysed by 3-oxoacyl-[acyl-carrier protein] reductase: Pd630_LPD00717, Pd630_LPD00719, Pd630_LPD00921, Pd630_LPD01074, Pd630_LPD01092, Pd630_LPD01281, Pd630_LPD01409, Pd630_LPD01723, Pd630_LPD04794, Pd630_LPD05631, Pd630_LPD05760, Pd630_LPD06528, Pd630_LPD06534, Pd630_LPD06867, Pd630_LPD06936, Pd630_LPD07007, Pd630_LPD07272, Pd630_LPD07653, Pd630_LPD12041, Pd630_LPD12057, Pd630_LPD13041, Pd630_LPD16122, Pd630_LPD16148; fatty acid synthase, bacteria type: Pd630_LPD05549.
(19) (3R)-3-Hydroxydodecanoyl-[acyl-carrier protein] => trans-Dodec-2-enoyl-[acp]. (3R)-3-Hydroxydodecanoyl-[acyl-carrier protein] <=> trans-Dodec-2-enoyl-[acp] + H2O (R04965, EC 2.3.1.-). Catalysed by fatty acid synthase, bacteria type: Pd630_LPD05549.
(20) trans-Dodec-2-enoyl-[acp] => Dodecanoyl-[acyl-carrier protein]. Dodecanoyl-[acyl-carrier protein] + NAD+ <=> trans-Dodec-2-enoyl-[acp] + NADH + H+ (R04724, EC 2.3.1.-). Catalysed by fatty acid synthase, bacteria type: Pd630_LPD05549. Alternatively: Dodecanoyl-[acyl-carrier protein] + NADP+ <=> trans-Dodec-2-enoyl-[acp] + NADPH + H+ (R04725, EC 1.3.1.104). Catalysed by enoyl-[acyl-carrier protein] reductase III: Pd630_LPD04497.
(21) Dodecanoyl-[acyl-carrier protein] + Malonyl-[acyl-carrier protein] => 3-Oxotetradecanoyl-[acp]. Dodecanoyl-[acyl-carrier protein] + Malonyl-[acyl-carrier protein] <=> 3-Oxotetradecanoyl-[acp] + CO2 + Acyl-carrier protein (R04726, EC 2.3.1.-). Catalysed by fatty acid synthase, bacteria type: Pd630_LPD05549.
(22) 3-Oxotetradecanoyl-[acp] => (3R)-3-Hydroxytetradecanoyl-[acyl-carrier protein]. (3R)-3-Hydroxytetradecanoyl-[acyl-carrier protein] + NADP+ <=> 3-Oxotetradecanoyl-[acp] + NADPH + H+ (R04566, EC 1.1.1.100, 2.3.1.-). Catalysed by 3-oxoacyl-[acyl-carrier protein] reductase: Pd630_LPD00717, Pd630_LPD00719, Pd630_LPD00921, Pd630_LPD01074, Pd630_LPD01092, Pd630_LPD01281, Pd630_LPD01409, Pd630_LPD01723, Pd630_LPD04794, Pd630_LPD05631, Pd630_LPD05760, Pd630_LPD06528, Pd630_LPD06534, Pd630_LPD06867, Pd630_LPD06936, Pd630_LPD07007, Pd630_LPD07272, Pd630_LPD07653, Pd630_LPD12041, Pd630_LPD12057, Pd630_LPD13041, Pd630_LPD16122, Pd630_LPD16148; fatty acid synthase, bacteria type: Pd630_LPD05549.
(23) (3R)-3-Hydroxytetradecanoyl-[acyl-carrier protein] => trans-Tetradec-2-enoyl-[acp]. (3R)-3-Hydroxytetradecanoyl-[acyl-carrier protein] <=> trans-Tetradec-2-enoyl-[acp] + H2O (R04568, EC 2.3.1.-). Catalysed by fatty acid synthase, bacteria type: Pd630_LPD05549.
(24) trans-Tetradec-2-enoyl-[acp] => Tetradecanoyl-[acp]. Tetradecanoyl-[acp] + NAD+ <=> trans-Tetradec-2-enoyl-[acp] + NADH + H+ (R04966, EC 2.3.1.-). Catalysed by fatty acid synthase, bacteria type: Pd630_LPD05549. Alternatively: Tetradecanoyl-[acp] + NADP+ <=> trans-Tetradec-2-enoyl-[acp] + NADPH + H+ (R04967, EC 1.3.1.104). Catalysed by enoyl-[acyl-carrier protein] reductase III: Pd630_LPD04497.
(25) Tetradecanoyl-[acp] + Malonyl-[acyl-carrier protein] => 3-Oxohexadecanoyl-[acp]. Tetradecanoyl-[acp] + Malonyl-[acyl-carrier protein] <=> 3-Oxohexadecanoyl-[acp] + CO2 + Acyl-carrier protein (R04968, EC 2.3.1.-). Catalysed by fatty acid synthase, bacteria type: Pd630_LPD05549.
(26) 3-Oxohexadecanoyl-[acp] => (3R)-3-Hydroxypalmitoyl-[acyl-carrier protein]. (3R)-3-Hydroxypalmitoyl-[acyl-carrier protein] + NADP+ <=> 3-Oxohexadecanoyl-[acp] + NADPH + H+ (R04543, EC 1.1.1.100, 2.3.1.-). Catalysed by 3-oxoacyl-[acyl-carrier protein] reductase: Pd630_LPD00717, Pd630_LPD00719, Pd630_LPD00921, Pd630_LPD01074, Pd630_LPD01092, Pd630_LPD01281, Pd630_LPD01409, Pd630_LPD01723, Pd630_LPD04794, Pd630_LPD05631, Pd630_LPD05760, Pd630_LPD06528, Pd630_LPD06534, Pd630_LPD06867, Pd630_LPD06936, Pd630_LPD07007, Pd630_LPD07272, Pd630_LPD07653, Pd630_LPD12041, Pd630_LPD12057, Pd630_LPD13041, Pd630_LPD16122, Pd630_LPD16148; fatty acid synthase, bacteria type: Pd630_LPD05549.
(27) (3R)-3-Hydroxypalmitoyl-[acyl-carrier protein] => trans-Hexadec-2-enoyl-[acp]. (3R)-3-Hydroxypalmitoyl-[acyl-carrier protein] <=> trans-Hexadec-2-enoyl-[acp] + H2O (R04544, EC 2.3.1.-). Catalysed by fatty acid synthase, bacteria type: Pd630_LPD05549.
(28) trans-Hexadec-2-enoyl-[acp] => Hexadecanoyl-[acp]. Hexadecanoyl-[acp] + NAD+ <=> trans-Hexadec-2-enoyl-[acp] + NADH + H+ (R04969, EC 2.3.1.-). Catalysed by fatty acid synthase, bacteria type: Pd630_LPD05549. Alternatively: Hexadecanoyl-[acp] + NADP+ <=> trans-Hexadec-2-enoyl-[acp] + NADPH + H+ (R04970, EC 1.3.1.104). Catalysed by enoyl-[acyl-carrier protein] reductase III: Pd630_LPD04497.

Reaction sequence 2:
(1) Palmitoyl-CoA => trans-Hexadec-2-enoyl-CoA. Palmitoyl-CoA + FAD <=> trans-Hexadec-2-enoyl-CoA + FADH2 (R01279, EC 1.3.3.6, 1.3.8.7, 1.3.8.8). Catalysed by acyl-CoA oxidase: Pd630_LPD06222; acyl-CoA dehydrogenase: Pd630_LPD00130, Pd630_LPD00354, Pd630_LPD00693, Pd630_LPD00695, Pd630_LPD00711, Pd630_LPD00715, Pd630_LPD00725, Pd630_LPD00728, Pd630_LPD01263, Pd630_LPD02372, Pd630_LPD02526, Pd630_LPD03066, Pd630_LPD03290, Pd630_LPD03691, Pd630_LPD04647, Pd630_LPD04772, Pd630_LPD05635, Pd630_LPD06038, Pd630_LPD06102, Pd630_LPD06530, Pd630_LPD06536, Pd630_LPD06909, Pd630_LPD06937, Pd630_LPD07100, Pd630_LPD07402, Pd630_LPD07438, Pd630_LPD07711, Pd630_LPD08004, Pd630_LPD13049; long-chain-acyl-CoA dehydrogenase: Pd630_LPD00343, Pd630_LPD01912, Pd630_LPD03408, Pd630_LPD06483, Pd630_LPD06855.
(2) trans-Hexadec-2-enoyl-CoA <=> (S)-3-Hydroxyhexadecanoyl-CoA. (S)-3-Hydroxyhexadecanoyl-CoA <=> trans-Hexadec-2-enoyl-CoA + H2O (R04738, EC 4.2.1.17). Catalysed by enoyl-CoA hydratase: Pd630_LPD00492, Pd630_LPD03118, Pd630_LPD03654, Pd630_LPD05674, Pd630_LPD17005; 3-hydroxyacyl-CoA dehydrogenase / enoyl-CoA hydratase / 3-hydroxybutyryl-CoA epimerase: Pd630_LPD00606, Pd630_LPD02756.
(3) (S)-3-Hydroxyhexadecanoyl-CoA <=> 3-Oxopalmitoyl-CoA. (S)-3-Hydroxyhexadecanoyl-CoA + NAD+ <=> 3-Oxopalmitoyl-CoA + NADH + H+ (R04737, EC 1.1.1.35). Catalysed by 3-hydroxyacyl-CoA dehydrogenase / enoyl-CoA hydratase / 3-hydroxybutyryl-CoA epimerase: Pd630_LPD00606, Pd630_LPD02756; 3-hydroxyacyl-CoA dehydrogenase: Pd630_LPD04727.
(4) 3-Oxopalmitoyl-CoA <=> Tetradecanoyl-CoA + Acetyl-CoA. Tetradecanoyl-CoA + Acetyl-CoA <=> CoA + 3-Oxopalmitoyl-CoA (R03991, EC 2.3.1.16). Catalysed by acetyl-CoA acyltransferase: Pd630_LPD01076, Pd630_LPD01184, Pd630_LPD02440, Pd630_LPD07367, Pd630_LPD00340, Pd630_LPD00714, Pd630_LPD00721, Pd630_LPD01580, Pd630_LPD02129, Pd630_LPD03478, Pd630_LPD04769, Pd630_LPD06480, Pd630_LPD06935, Pd630_LPD09186.
(5) Tetradecanoyl-CoA => trans-Tetradec-2-enoyl-CoA. Tetradecanoyl-CoA + FAD <=> trans-Tetradec-2-enoyl-CoA + FADH2 (R03990, EC 1.3.3.6, 1.3.8.7, 1.3.8.8). Catalysed by acyl-CoA oxidase: Pd630_LPD06222; acyl-CoA dehydrogenase: Pd630_LPD00130, Pd630_LPD00354, Pd630_LPD00693, Pd630_LPD00695, Pd630_LPD00711, Pd630_LPD00715, Pd630_LPD00725, Pd630_LPD00728, Pd630_LPD01263, Pd630_LPD02372, Pd630_LPD02526, Pd630_LPD03066, Pd630_LPD03290, Pd630_LPD03691, Pd630_LPD04647, Pd630_LPD04772, Pd630_LPD05635, Pd630_LPD06038, Pd630_LPD06102, Pd630_LPD06530, Pd630_LPD06536, Pd630_LPD06909, Pd630_LPD06937, Pd630_LPD07100, Pd630_LPD07402, Pd630_LPD07438, Pd630_LPD07711, Pd630_LPD08004, Pd630_LPD13049; long-chain-acyl-CoA dehydrogenase: Pd630_LPD00343, Pd630_LPD01912, Pd630_LPD03408, Pd630_LPD06483, Pd630_LPD06855.
(6) trans-Tetradec-2-enoyl-CoA <=> (S)-3-Hydroxytetradecanoyl-CoA. (S)-3-Hydroxytetradecanoyl-CoA <=> trans-Tetradec-2-enoyl-CoA + H2O (R04740, EC 4.2.1.17). Catalysed by enoyl-CoA hydratase: Pd630_LPD00492, Pd630_LPD03118, Pd630_LPD03654, Pd630_LPD05674, Pd630_LPD17005; 3-hydroxyacyl-CoA dehydrogenase / enoyl-CoA hydratase / 3-hydroxybutyryl-CoA epimerase: Pd630_LPD00606, Pd630_LPD02756.
(7) (S)-3-Hydroxytetradecanoyl-CoA <=> 3-Oxotetradecanoyl-CoA. (S)-3-Hydroxytetradecanoyl-CoA + NAD+ <=> 3-Oxotetradecanoyl-CoA + NADH (R04739, EC 1.1.1.35). Catalysed by 3-hydroxyacyl-CoA dehydrogenase / enoyl-CoA hydratase / 3-hydroxybutyryl-CoA epimerase: Pd630_LPD00606, Pd630_LPD02756; 3-hydroxyacyl-CoA dehydrogenase: Pd630_LPD04727.
(8) 3-Oxotetradecanoyl-CoA <=> Lauroyl-CoA + Acetyl-CoA. Lauroyl-CoA + Acetyl-CoA <=> CoA + 3-Oxotetradecanoyl-CoA (R03858, EC 2.3.1.16). Catalysed by acetyl-CoA acyltransferase: Pd630_LPD01076, Pd630_LPD01184, Pd630_LPD02440, Pd630_LPD07367, Pd630_LPD00340, Pd630_LPD00714, Pd630_LPD00721, Pd630_LPD01580, Pd630_LPD02129, Pd630_LPD03478, Pd630_LPD04769, Pd630_LPD06480, Pd630_LPD06935, Pd630_LPD09186.
(9) Lauroyl-CoA => 2-trans-Dodecenoyl-CoA. Lauroyl-CoA + FAD <=> 2-trans-Dodecenoyl-CoA + FADH2 (R03857, EC 1.3.3.6, 1.3.8.7, 1.3.8.8). Catalysed by acyl-CoA oxidase: Pd630_LPD06222; acyl-CoA dehydrogenase: Pd630_LPD00130, Pd630_LPD00354, Pd630_LPD00693, Pd630_LPD00695, Pd630_LPD00711, Pd630_LPD00715, Pd630_LPD00725, Pd630_LPD00728, Pd630_LPD01263, Pd630_LPD02372, Pd630_LPD02526, Pd630_LPD03066, Pd630_LPD03290, Pd630_LPD03691, Pd630_LPD04647, Pd630_LPD04772, Pd630_LPD05635, Pd630_LPD06038, Pd630_LPD06102, Pd630_LPD06530, Pd630_LPD06536, Pd630_LPD06909, Pd630_LPD06937, Pd630_LPD07100, Pd630_LPD07402, Pd630_LPD07438, Pd630_LPD07711, Pd630_LPD08004, Pd630_LPD13049; long-chain-acyl-CoA dehydrogenase: Pd630_LPD00343, Pd630_LPD01912, Pd630_LPD03408, Pd630_LPD06483, Pd630_LPD06855.
(10) 2-trans-Dodecenoyl-CoA <=> (S)-3-Hydroxydodecanoyl-CoA. (S)-3-Hydroxydodecanoyl-CoA <=> 2-trans-Dodecenoyl-CoA + H2O (R04170, EC 4.2.1.17). Catalysed by enoyl-CoA hydratase: Pd630_LPD00492, Pd630_LPD03118, Pd630_LPD03654, Pd630_LPD05674, Pd630_LPD17005; 3-hydroxyacyl-CoA dehydrogenase / enoyl-CoA hydratase / 3-hydroxybutyryl-CoA epimerase: Pd630_LPD00606, Pd630_LPD02756.
(11) (S)-3-Hydroxydodecanoyl-CoA <=> 3-Oxododecanoyl-CoA. (S)-3-Hydroxydodecanoyl-CoA + NAD+ <=> 3-Oxododecanoyl-CoA + NADH + H+ (R04741, EC 1.1.1.35). Catalysed by 3-hydroxyacyl-CoA dehydrogenase / enoyl-CoA hydratase / 3-hydroxybutyryl-CoA epimerase: Pd630_LPD00606, Pd630_LPD02756; 3-hydroxyacyl-CoA dehydrogenase: Pd630_LPD04727.
(12) 3-Oxododecanoyl-CoA <=> Decanoyl-CoA + Acetyl-CoA. Decanoyl-CoA + Acetyl-CoA <=> CoA + 3-Oxododecanoyl-CoA (R04742, EC 2.3.1.16). Catalysed by acetyl-CoA acyltransferase: Pd630_LPD01076, Pd630_LPD01184, Pd630_LPD02440, Pd630_LPD07367, Pd630_LPD00340, Pd630_LPD00714, Pd630_LPD00721, Pd630_LPD01580, Pd630_LPD02129, Pd630_LPD03478, Pd630_LPD04769, Pd630_LPD06480, Pd630_LPD06935, Pd630_LPD09186.
(13) Decanoyl-CoA => trans-Dec-2-enoyl-CoA. Decanoyl-CoA + FAD <=> trans-Dec-2-enoyl-CoA + FADH2 (R04754, EC 1.3.3.6, 1.3.8.7, 1.3.8.8). Catalysed by acyl-CoA oxidase: Pd630_LPD06222; acyl-CoA dehydrogenase: Pd630_LPD00130, Pd630_LPD00354, Pd630_LPD00693, Pd630_LPD00695, Pd630_LPD00711, Pd630_LPD00715, Pd630_LPD00725, Pd630_LPD00728, Pd630_LPD01263, Pd630_LPD02372, Pd630_LPD02526, Pd630_LPD03066, Pd630_LPD03290, Pd630_LPD03691, Pd630_LPD04647, Pd630_LPD04772, Pd630_LPD05635, Pd630_LPD06038, Pd630_LPD06102, Pd630_LPD06530, Pd630_LPD06536, Pd630_LPD06909, Pd630_LPD06937, Pd630_LPD07100, Pd630_LPD07402, Pd630_LPD07438, Pd630_LPD07711, Pd630_LPD08004, Pd630_LPD13049; long-chain-acyl-CoA dehydrogenase: Pd630_LPD00343, Pd630_LPD01912, Pd630_LPD03408, Pd630_LPD06483, Pd630_LPD06855.
(14) trans-Dec-2-enoyl-CoA <=> (S)-Hydroxydecanoyl-CoA. (S)-Hydroxydecanoyl-CoA <=> trans-Dec-2-enoyl-CoA + H2O (R04744, EC 4.2.1.17). Catalysed by enoyl-CoA hydratase: Pd630_LPD00492, Pd630_LPD03118, Pd630_LPD03654, Pd630_LPD05674, Pd630_LPD17005; 3-hydroxyacyl-CoA dehydrogenase / enoyl-CoA hydratase / 3-hydroxybutyryl-CoA epimerase: Pd630_LPD00606, Pd630_LPD02756.
(15) (S)-Hydroxydecanoyl-CoA <=> 3-Oxodecanoyl-CoA. (S)-Hydroxydecanoyl-CoA + NAD+ <=> 3-Oxodecanoyl-CoA + NADH + H+ (R04743, EC 1.1.1.35). Catalysed by 3-hydroxyacyl-CoA dehydrogenase: Pd630_LPD04727.
(16) 3-Oxodecanoyl-CoA <=> Octanoyl-CoA + Acetyl-CoA. Octanoyl-CoA + Acetyl-CoA <=> CoA + 3-Oxodecanoyl-CoA (R03778, EC 2.3.1.16). Catalysed by acetyl-CoA acyltransferase: Pd630_LPD01076, Pd630_LPD01184, Pd630_LPD02440, Pd630_LPD07367, Pd630_LPD00340, Pd630_LPD00714, Pd630_LPD00721, Pd630_LPD01580, Pd630_LPD02129, Pd630_LPD03478, Pd630_LPD04769, Pd630_LPD06480, Pd630_LPD06935, Pd630_LPD09186.
(17) Octanoyl-CoA => trans-Oct-2-enoyl-CoA. Octanoyl-CoA + FAD <=> trans-Oct-2-enoyl-CoA + FADH2 (R03777, EC 1.3.3.6, 1.3.8.7, 1.3.8.8). Catalysed by acyl-CoA oxidase: Pd630_LPD06222; acyl-CoA dehydrogenase: Pd630_LPD00130, Pd630_LPD00354, Pd630_LPD00693, Pd630_LPD00695, Pd630_LPD00711, Pd630_LPD00715, Pd630_LPD00725, Pd630_LPD00728, Pd630_LPD01263, Pd630_LPD02372, Pd630_LPD02526, Pd630_LPD03066, Pd630_LPD03290, Pd630_LPD03691, Pd630_LPD04647, Pd630_LPD04772, Pd630_LPD05635, Pd630_LPD06038, Pd630_LPD06102, Pd630_LPD06530, Pd630_LPD06536, Pd630_LPD06909, Pd630_LPD06937, Pd630_LPD07100, Pd630_LPD07402, Pd630_LPD07438, Pd630_LPD07711, Pd630_LPD08004, Pd630_LPD13049; long-chain-acyl-CoA dehydrogenase: Pd630_LPD00343, Pd630_LPD01912, Pd630_LPD03408, Pd630_LPD06483, Pd630_LPD06855.
(18) trans-Oct-2-enoyl-CoA <=> (S)-3-Hydroxyoctanoyl-CoA. (S)-3-Hydroxyoctanoyl-CoA <=> trans-Oct-2-enoyl-CoA + H2O (R04746, EC 4.2.1.17). Catalysed by enoyl-CoA hydratase: Pd630_LPD00492, Pd630_LPD03118, Pd630_LPD03654, Pd630_LPD05674, Pd630_LPD17005; 3-hydroxyacyl-CoA dehydrogenase / enoyl-CoA hydratase / 3-hydroxybutyryl-CoA epimerase: Pd630_LPD00606, Pd630_LPD02756.
(19) (S)-3-Hydroxyoctanoyl-CoA <=> 3-Oxooctanoyl-CoA. (S)-3-Hydroxyoctanoyl-CoA + NAD+ <=> 3-Oxooctanoyl-CoA + NADH + H+ (R04745, EC 1.1.1.35). Catalysed by 3-hydroxyacyl-CoA dehydrogenase / enoyl-CoA hydratase / 3-hydroxybutyryl-CoA epimerase: Pd630_LPD00606, Pd630_LPD02756; 3-hydroxyacyl-CoA dehydrogenase: Pd630_LPD04727.
(20) 3-Oxooctanoyl-CoA <=> Hexanoyl-CoA + Acetyl-CoA. Hexanoyl-CoA + Acetyl-CoA <=> CoA + 3-Oxooctanoyl-CoA (R04747, EC 2.3.1.16). Catalysed by acetyl-CoA acyltransferase: Pd630_LPD01076, Pd630_LPD01184, Pd630_LPD02440, Pd630_LPD07367, Pd630_LPD00340, Pd630_LPD00714, Pd630_LPD00721, Pd630_LPD01580, Pd630_LPD02129, Pd630_LPD03478, Pd630_LPD04769, Pd630_LPD06480, Pd630_LPD06935, Pd630_LPD09186.
(21) Hexanoyl-CoA => trans-Hex-2-enoyl-CoA. Hexanoyl-CoA + FAD <=> trans-Hex-2-enoyl-CoA + FADH2 (R04751, EC 1.3.3.6, 1.3.8.7, 1.3.8.8). Catalysed by acyl-CoA oxidase: Pd630_LPD06222; acyl-CoA dehydrogenase: Pd630_LPD00130, Pd630_LPD00354, Pd630_LPD00693, Pd630_LPD00695, Pd630_LPD00711, Pd630_LPD00715, Pd630_LPD00725, Pd630_LPD00728, Pd630_LPD01263, Pd630_LPD02372, Pd630_LPD02526, Pd630_LPD03066, Pd630_LPD03290, Pd630_LPD03691, Pd630_LPD04647, Pd630_LPD04772, Pd630_LPD05635, Pd630_LPD06038, Pd630_LPD06102, Pd630_LPD06530, Pd630_LPD06536, Pd630_LPD06909, Pd630_LPD06937, Pd630_LPD07100, Pd630_LPD07402, Pd630_LPD07438, Pd630_LPD07711, Pd630_LPD08004, Pd630_LPD13049; long-chain-acyl-CoA dehydrogenase: Pd630_LPD00343, Pd630_LPD01912, Pd630_LPD03408, Pd630_LPD06483, Pd630_LPD06855.
(22) trans-Hex-2-enoyl-CoA <=> (S)-Hydroxyhexanoyl-CoA. (S)-Hydroxyhexanoyl-CoA <=> trans-Hex-2-enoyl-CoA + H2O (R04749, EC 4.2.1.17). Catalysed by enoyl-CoA hydratase: Pd630_LPD00492, Pd630_LPD03118, Pd630_LPD03654, Pd630_LPD05674, Pd630_LPD17005; 3-hydroxyacyl-CoA dehydrogenase / enoyl-CoA hydratase / 3-hydroxybutyryl-CoA epimerase: Pd630_LPD00606, Pd630_LPD02756.
(23) (S)-Hydroxyhexanoyl-CoA <=> 3-Oxohexanoyl-CoA. (S)-Hydroxyhexanoyl-CoA + NAD+ <=> 3-Oxohexanoyl-CoA + NADH + H+ (R04748, EC 1.1.1.35). Catalysed by 3-hydroxyacyl-CoA dehydrogenase / enoyl-CoA hydratase / 3-hydroxybutyryl-CoA epimerase: Pd630_LPD00606, Pd630_LPD02756; 3-hydroxyacyl-CoA dehydrogenase: Pd630_LPD04727.
(24) 3-Oxohexanoyl-CoA <=> Butanoyl-CoA + Acetyl-CoA. Acetyl-CoA + Butanoyl-CoA <=> CoA + 3-Oxohexanoyl-CoA (R01177, EC 2.3.1.16, 2.3.1.9). Catalysed by acetyl-CoA C-acetyltransferase: Pd630_LPD00243, Pd630_LPD00605, Pd630_LPD00692, Pd630_LPD01076, Pd630_LPD01184, Pd630_LPD01189, Pd630_LPD01724, Pd630_LPD01777, Pd630_LPD01906, Pd630_LPD02292, Pd630_LPD02440, Pd630_LPD02467, Pd630_LPD02755, Pd630_LPD03584, Pd630_LPD04346, Pd630_LPD04501, Pd630_LPD04796, Pd630_LPD05455, Pd630_LPD05582, Pd630_LPD05762, Pd630_LPD06041, Pd630_LPD06744, Pd630_LPD07266, Pd630_LPD07268, Pd630_LPD07367, Pd630_LPD07706, Pd630_LPD07839, Pd630_LPD13043, Pd630_LPD16138; acetyl-CoA acyltransferase: Pd630_LPD01076, Pd630_LPD01184, Pd630_LPD02440, Pd630_LPD07367, Pd630_LPD00340, Pd630_LPD00714, Pd630_LPD00721, Pd630_LPD01580, Pd630_LPD02129, Pd630_LPD03478, Pd630_LPD04769, Pd630_LPD06480, Pd630_LPD06935, Pd630_LPD09186.
(25) Butanoyl-CoA <=> Crotonoyl-CoA. Butanoyl-CoA + FAD <=> FADH2 + Crotonoyl-CoA (R01175, EC 1.3.3.6, 1.3.8.7). Catalysed by acyl-CoA oxidase: Pd630_LPD06222; acyl-CoA dehydrogenase: Pd630_LPD00130, Pd630_LPD00354, Pd630_LPD00693, Pd630_LPD00695, Pd630_LPD00711, Pd630_LPD00715, Pd630_LPD00725, Pd630_LPD00728, Pd630_LPD01263, Pd630_LPD02372, Pd630_LPD02526, Pd630_LPD03066, Pd630_LPD03290, Pd630_LPD03691, Pd630_LPD04647, Pd630_LPD04772, Pd630_LPD05635, Pd630_LPD06038, Pd630_LPD06102, Pd630_LPD06530, Pd630_LPD06536, Pd630_LPD06909, Pd630_LPD06937, Pd630_LPD07100, Pd630_LPD07402, Pd630_LPD07438, Pd630_LPD07711, Pd630_LPD08004, Pd630_LPD13049.
(26) Crotonoyl-CoA <=> (S)-3-Hydroxybutanoyl-CoA. (S)-3-Hydroxybutanoyl-CoA <=> Crotonoyl-CoA + H2O (R03026, EC 4.2.1.17). Catalysed by enoyl-CoA hydratase: Pd630_LPD00492, Pd630_LPD03118, Pd630_LPD03654, Pd630_LPD05674, Pd630_LPD17005; 3-hydroxyacyl-CoA dehydrogenase / enoyl-CoA hydratase / 3-hydroxybutyryl-CoA epimerase: Pd630_LPD00606, Pd630_LPD02756.
(27) (S)-3-Hydroxybutanoyl-CoA <=> Acetoacetyl-CoA. (S)-3-Hydroxybutanoyl-CoA + NAD+ <=> Acetoacetyl-CoA + NADH + H+ (R01975, EC 1.1.1.35). Catalysed by 3-hydroxyacyl-CoA dehydrogenase / enoyl-CoA hydratase / 3-hydroxybutyryl-CoA epimerase: Pd630_LPD00606, Pd630_LPD02756; 3-hydroxyacyl-CoA dehydrogenase: Pd630_LPD04727.
(28) Acetoacetyl-CoA <=> Acetyl-CoA. 2 Acetyl-CoA <=> CoA + Acetoacetyl-CoA (R00238, EC 2.3.1.16, 2.3.1.9). Catalysed by acetyl-CoA C-acetyltransferase: Pd630_LPD00243, Pd630_LPD00605, Pd630_LPD00692, Pd630_LPD01076, Pd630_LPD01184, Pd630_LPD01189, Pd630_LPD01724, Pd630_LPD01777, Pd630_LPD01906, Pd630_LPD02292, Pd630_LPD02440, Pd630_LPD02467, Pd630_LPD02755, Pd630_LPD03584, Pd630_LPD04346, Pd630_LPD04501, Pd630_LPD04796, Pd630_LPD05455, Pd630_LPD05582, Pd630_LPD05762, Pd630_LPD06041, Pd630_LPD06744, Pd630_LPD07266, Pd630_LPD07268, Pd630_LPD07367, Pd630_LPD07706, Pd630_LPD07839, Pd630_LPD13043, Pd630_LPD16138; acetyl-CoA acyltransferase: Pd630_LPD01076, Pd630_LPD01184, Pd630_LPD02440, Pd630_LPD07367, Pd630_LPD00340, Pd630_LPD00714, Pd630_LPD00721, Pd630_LPD01580, Pd630_LPD02129, Pd630_LPD03478, Pd630_LPD04769, Pd630_LPD06480, Pd630_LPD06935, Pd630_LPD09186.

Reaction sequence 3:
(1) Acetyl-CoA => Malonyl-CoA. ATP + Acetyl-CoA + HCO3- <=> ADP + Orthophosphate + Malonyl-CoA (R00742, EC 6.4.1.2). Catalysed by acetyl-CoA carboxylase biotin carboxyl carrier protein: Pd630_LPD03007; acetyl-CoA/propionyl-CoA/long-chain acyl-CoA carboxylase, biotin carboxylase, biotin carboxyl carrier protein: Pd630_LPD00081, Pd630_LPD02942, Pd630_LPD07106, Pd630_LPD17024; acetyl-CoA/propionyl-CoA carboxylase carboxyl transferase subunit: Pd630_LPD05303.
(2) Malonyl-CoA => Malonyl-[acyl-carrier protein]. Malonyl-CoA + Acyl-carrier protein <=> CoA + Malonyl-[acyl-carrier protein] (R01626, EC 2.3.1.39, 2.3.1.-). Catalysed by [acyl-carrier-protein] S-malonyltransferase: Pd630_LPD05300; fatty acid synthase, bacteria type: Pd630_LPD05549.
(3) From the substrate of step 1: Acetyl-CoA => Acetyl-[acyl-carrier protein]. Acetyl-CoA + Acyl-carrier protein <=> CoA + Acetyl-[acyl-carrier protein] (R01624, EC 2.3.1.-). Catalysed by fatty acid synthase, bacteria type: Pd630_LPD05549.
(4) Acetyl-[acyl-carrier protein] + Malonyl-[acyl-carrier protein] => Acetoacetyl-[acp]. Reaction R04355 (Pd630_LPD05549), as in step 1 of reaction sequence 1.
* Alternative to steps 3-4: Acetyl-CoA + Malonyl-[acyl-carrier protein] => Acetoacetyl-[acp]. Acetyl-CoA + Malonyl-[acyl-carrier protein] <=> Acetoacetyl-[acp] + CoA + CO2 (R10707, EC 2.3.1.180). Catalysed by 3-oxoacyl-[acyl-carrier-protein] synthase III: Pd630_LPD04064, Pd630_LPD04065, Pd630_LPD05358, Pd630_LPD06395.

Further reactions:
* (6Z,9Z,12Z,15Z,18Z,21Z)-Tetracosahexaenoyl-CoA => (2E,6Z,9Z,12Z,15Z,18Z,21Z)-Tetracosaheptaenoyl-CoA. (6Z,9Z,12Z,15Z,18Z,21Z)-Tetracosahexaenoyl-CoA + Oxygen <=> (2E,6Z,9Z,12Z,15Z,18Z,21Z)-Tetracosaheptaenoyl-CoA + Hydrogen peroxide (R07934, EC 1.3.3.6). Catalysed by acyl-CoA oxidase: Pd630_LPD06222.
* (6Z,9Z,12Z,15Z,18Z)-Tetracosapentaenoyl-CoA => (2E,6Z,9Z,12Z,15Z,18Z)-Tetracosahexaenoyl-CoA. (6Z,9Z,12Z,15Z,18Z)-Tetracosapentaenoyl-CoA + Oxygen <=> (2E,6Z,9Z,12Z,15Z,18Z)-Tetracosahexaenoyl-CoA + Hydrogen peroxide (R07950, EC 1.3.3.6). Catalysed by acyl-CoA oxidase: Pd630_LPD06222.
* Hexadecanoic acid => Palmitoyl-CoA. ATP + Hexadecanoic acid + CoA <=> AMP + Palmitoyl-CoA + Diphosphate (R01280, EC 6.2.1.3). Catalysed by long-chain-fatty-acid---CoA ligase: Pd630_LPD00086, Pd630_LPD00108, Pd630_LPD02665, Pd630_LPD02673, Pd630_LPD04648, Pd630_LPD05217, Pd630_LPD05626, Pd630_LPD05639, Pd630_LPD05668, Pd630_LPD06070, Pd630_LPD06478, Pd630_LPD06877, Pd630_LPD16129.
* Hexadecanoyl-[acp] => 3-Oxostearoyl-[acp]. Hexadecanoyl-[acp] + Malonyl-[acyl-carrier protein] <=> 3-Oxostearoyl-[acp] + Acyl-carrier protein + CO2 (R07762, EC 2.3.1.-). Catalysed by fatty acid synthase, bacteria type: Pd630_LPD05549.
* 3-Oxostearoyl-[acp] => (3R)-3-Hydroxyoctadecanoyl-[acyl-carrier protein]. 3-Oxostearoyl-[acp] + NADPH + H+ <=> (3R)-3-Hydroxyoctadecanoyl-[acyl-carrier protein] + NADP+ (R07763, EC 1.1.1.100, 2.3.1.-). Catalysed by 3-oxoacyl-[acyl-carrier protein] reductase: Pd630_LPD00717, Pd630_LPD00719, Pd630_LPD00921, Pd630_LPD01074, Pd630_LPD01092, Pd630_LPD01281, Pd630_LPD01409, Pd630_LPD01723, Pd630_LPD04794, Pd630_LPD05631, Pd630_LPD05760, Pd630_LPD06528, Pd630_LPD06534, Pd630_LPD06867, Pd630_LPD06936, Pd630_LPD07007, Pd630_LPD07272, Pd630_LPD07653, Pd630_LPD12041, Pd630_LPD12057, Pd630_LPD13041, Pd630_LPD16122, Pd630_LPD16148; fatty acid synthase, bacteria type: Pd630_LPD05549.
* (3R)-3-Hydroxyoctadecanoyl-[acyl-carrier protein] => (2E)-Octadecenoyl-[acp]. (3R)-3-Hydroxyoctadecanoyl-[acyl-carrier protein] <=> (2E)-Octadecenoyl-[acp] + H2O (R07764, EC 2.3.1.-). Catalysed by fatty acid synthase, bacteria type: Pd630_LPD05549.
* (2E)-Octadecenoyl-[acp] => Octadecanoyl-[acyl-carrier protein]. (2E)-Octadecenoyl-[acp] + NADH + H+ <=> Octadecanoyl-[acyl-carrier protein] + NAD+ (R07765, EC 2.3.1.-). Catalysed by fatty acid synthase, bacteria type: Pd630_LPD05549.
* Links Octadecanoyl-[acyl-carrier protein] and Oleoyl-[acyl-carrier protein]. Octadecanoyl-[acyl-carrier protein] + 2 Reduced ferredoxin + Oxygen + 2 H+ <=> Oleoyl-[acyl-carrier protein] + 2 Oxidized ferredoxin + 2 H2O (R03370, EC 1.14.19.2). Catalysed by acyl-[acyl-carrier protein] desaturase: Pd630_LPD01379, Pd630_LPD02490, Pd630_LPD06439.
* Hexadecanoyl-[acp] => Palmitoyl-CoA. Hexadecanoyl-[acp] + CoA <=> Palmitoyl-CoA + Acyl-carrier protein (R10700, EC 2.3.1.-). Catalysed by fatty acid synthase, bacteria type: Pd630_LPD05549.
* Links Stearoyl-CoA and Oleoyl-CoA. Stearoyl-CoA + NADPH + H+ + Oxygen <=> Oleoyl-CoA + NADP+ + 2 H2O (R12048, EC 1.14.19.-). Catalysed by NADPH-dependent stearoyl-CoA 9-desaturase: Pd630_LPD00131, Pd630_LPD00909, Pd630_LPD02999, Pd630_LPD03000, Pd630_LPD05528, Pd630_LPD05883, Pd630_LPD07611, Pd630_LPD07612, Pd630_LPD07743; stearoyl-CoA 9-desaturase NADPH oxidoreductase: Pd630_LPD02998, Pd630_LPD05529.

Name of this pathway: Fatty acid metabolism - Rhodococcus opacus PD630
KEGG pathway roa01212
Class: Pathway map

Modules complete in this genome:
* beta-Oxidation, acyl-CoA synthesis (M00086)
* Fatty acid biosynthesis, initiation (M00082)
* Fatty acid biosynthesis, elongation (M00083)
* beta-Oxidation (M00087)

Related pathways:
* Citrate cycle (TCA cycle)
